# Metabolic pathways - Limosilactobacillus reuteri subsp. reuteri DSM 20016 (part 3 of 4)
KEGG pathway lre01100
Organism: Limosilactobacillus reuteri subsp. reuteri DSM 20016 (Prokaryotes > Bacteria > Bacilli > Limosilactobacillus)
Projected from a reference pathway through KEGG orthologs, so not all of it need apply to this organism.

Further reactions:
Glyoxylate <=> Glycine. L-Alanine + Glyoxylate <=> Pyruvate + Glycine (R00369, EC 2.6.1.-). Catalysed by 2-aminoadipate transaminase: Lreu_0310, Lreu_1902.
Glycine <=> Ammonia. Glycine + Tetrahydrofolate + NAD+ <=> 5,10-Methylenetetrahydrofolate + Ammonia + CO2 + NADH + H+ (R01221, EC 1.4.1.27). Catalysed by dihydrolipoyl dehydrogenase: Lreu_0634.
Uridine <=> alpha-D-Ribose 1-phosphate. Uridine + Orthophosphate <=> Uracil + alpha-D-Ribose 1-phosphate (R01876, EC 2.4.2.2). Catalysed by pyrimidine-nucleoside phosphorylase: Lreu_0113.
Adenylyl-[sulfur-carrier protein] <=> Thiocarboxy-[sulfur-carrier protein]. [Enzyme]-S-sulfanylcysteine + Adenylyl-[sulfur-carrier protein] + Reduced acceptor <=> AMP + Thiocarboxy-[sulfur-carrier protein] + [Enzyme]-cysteine + Acceptor (R07461, EC 2.8.1.4). Catalysed by tRNA uracil 4-sulfurtransferase: Lreu_0503.
4-Amino-5-hydroxymethyl-2-methylpyrimidine diphosphate + 2-(2-Carboxy-4-methylthiazol-5-yl)ethyl phosphate <=> Thiamin monophosphate. 4-Amino-5-hydroxymethyl-2-methylpyrimidine diphosphate + 2-(2-Carboxy-4-methylthiazol-5-yl)ethyl phosphate <=> Thiamin monophosphate + Diphosphate + CO2 (R10712, EC 2.5.1.3). Catalysed by thiamine-phosphate pyrophosphorylase: Lreu_1015.
2-Methoxy-6-all-trans-polyprenyl-1,4-benzoquinol <=> 5-Methoxy-2-methyl-3-(all-trans-polyprenyl)benzene-1,4-diol. S-Adenosyl-L-methionine + 2-Methoxy-6-all-trans-polyprenyl-1,4-benzoquinol <=> S-Adenosyl-L-homocysteine + 5-Methoxy-2-methyl-3-(all-trans-polyprenyl)benzene-1,4-diol (R09737, EC 2.1.1.201). Catalysed by demethylmenaquinone methyltransferase / 2-methoxy-6-polyprenyl-1,4-benzoquinol methylase: Lreu_1080, Lreu_1556.
L-Cystathionine <=> L-Homocysteine. L-Cystathionine + H2O <=> L-Homocysteine + Ammonia + Pyruvate (R01286, EC 4.4.1.13). Catalysed by cysteine-S-conjugate beta-lyase: Lreu_0293; cysteine-S-conjugate beta-lyase: Lreu_1912.
4-Methylbenzyl alcohol <=> p-Tolualdehyde. 4-Methylbenzyl alcohol + NAD+ <=> p-Tolualdehyde + NADH + H+ (R05282, EC 1.1.1.90). Catalysed by aryl-alcohol dehydrogenase: Lreu_1578.
2-Methylbenzyl alcohol <=> 2-Methylbenzaldehyde. 2-Methylbenzyl alcohol + NAD+ <=> 2-Methylbenzaldehyde + NADH + H+ (R05348, EC 1.1.1.90). Catalysed by aryl-alcohol dehydrogenase: Lreu_1578.
3-Methylbenzyl alcohol <=> 3-Methylbenzaldehyde. 3-Methylbenzyl alcohol + NAD+ <=> 3-Methylbenzaldehyde + NADH + H+ (R05347, EC 1.1.1.90). Catalysed by aryl-alcohol dehydrogenase: Lreu_1578.
(3S)-3-Hydroxyadipyl-CoA <=> 3-Oxoadipyl-CoA. (3S)-3-Hydroxyadipyl-CoA + NAD+ <=> 3-Oxoadipyl-CoA + NADH + H+ (R06941, EC 1.1.1.157). Catalysed by 3-hydroxybutyryl-CoA dehydrogenase: Lreu_0103.
Coproporphyrin III <=> Fe-coproporphyrin III. Fe-coproporphyrin III + 2 H+ <=> Coproporphyrin III + Fe2+ (R11329, EC 4.99.1.9). Catalysed by protoporphyrin/coproporphyrin ferrochelatase: Lreu_1554.
2,5-Diamino-6-(5-phospho-D-ribosylamino)pyrimidin-4(3H)-one <=> 2,5-Diamino-6-(5-phospho-D-ribitylamino)pyrimidin-4(3H)-one. 2,5-Diamino-6-(5-phospho-D-ribosylamino)pyrimidin-4(3H)-one + NADH + H+ <=> 2,5-Diamino-6-(5-phospho-D-ribitylamino)pyrimidin-4(3H)-one + NAD+ (R09375, EC 1.1.1.302). Catalysed by 2,5-diamino-6-(ribosylamino)-4(3H)-pyrimidinone 5'-phosphate reductase: Lreu_1915.
Nicotinate D-ribonucleotide <=> Deamino-NAD+. ATP + Nicotinate D-ribonucleotide <=> Diphosphate + Deamino-NAD+ (R03005, EC 2.7.7.18). Catalysed by nicotinate-nucleotide adenylyltransferase: Lreu_1235.
Deamino-NAD+ <=> NAD+. ATP + Deamino-NAD+ + Ammonia <=> AMP + Diphosphate + NAD+ (R00189, EC 6.3.1.5). Catalysed by NAD+ synthase: Lreu_0285.
Enzyme N6-(dihydrolipoyl)lysine <=> Enzyme N6-(lipoyl)lysine. Enzyme N6-(dihydrolipoyl)lysine + NAD+ <=> Enzyme N6-(lipoyl)lysine + NADH + H+ (R07618, EC 1.8.1.4). Catalysed by dihydrolipoyl dehydrogenase: Lreu_0634.
D-Fructose 6-phosphate <=> D-Mannose 6-phosphate. D-Mannose 6-phosphate <=> D-Fructose 6-phosphate (R00772, EC 5.3.1.8). Catalysed by mannose-6-phosphate isomerase: Lreu_1575.
D-Glyceraldehyde 3-phosphate + Pyruvate <=> 1-Deoxy-D-xylulose 5-phosphate. Pyruvate + D-Glyceraldehyde 3-phosphate <=> 1-Deoxy-D-xylulose 5-phosphate + CO2 (R05636, EC 2.2.1.7). Catalysed by 1-deoxy-D-xylulose-5-phosphate synthase: Lreu_0958.
4-(Cytidine 5'-diphospho)-2-C-methyl-D-erythritol <=> 2-Phospho-4-(cytidine 5'-diphospho)-2-C-methyl-D-erythritol. 4-(Cytidine 5'-diphospho)-2-C-methyl-D-erythritol + ATP <=> 2-Phospho-4-(cytidine 5'-diphospho)-2-C-methyl-D-erythritol + ADP (R05634, EC 2.7.1.148). Catalysed by 4-diphosphocytidyl-2-C-methyl-D-erythritol kinase: Lreu_0215.
Anthraniloyl-CoA <=> 2-Methylquinolin-4-ol. Anthraniloyl-CoA + 2 Malonyl-CoA <=> 2-Methylquinolin-4-ol + 3 CO2 + 3 CoA (R12049, EC 2.3.1.-). Catalysed by acyl carrier protein: Lreu_0990, Lreu_1160.
2-Dehydropantoate <=> (R)-Pantoate. (R)-Pantoate + NADP+ <=> 2-Dehydropantoate + NADPH + H+ (R02472, EC 1.1.1.169). Catalysed by 2-dehydropantoate 2-reductase: Lreu_0349, Lreu_1867.
IMP <=> Inosine. IMP + H2O <=> Inosine + Orthophosphate (R01126, EC 3.1.3.5). Catalysed by 5'-nucleotidase: Lreu_1029.
AMP <=> Adenosine. AMP + H2O <=> Adenosine + Orthophosphate (R00183, EC 3.1.3.5). Catalysed by 5'-nucleotidase: Lreu_1029.
Inosine <=> Hypoxanthine. Inosine + Orthophosphate <=> Hypoxanthine + alpha-D-Ribose 1-phosphate (R01863, EC 2.4.2.1). Catalysed by purine-nucleoside phosphorylase: Lreu_0114.
Thiamin monophosphate <=> Thiamine. Thiamin monophosphate + H2O <=> Thiamine + Orthophosphate (R02135, EC 3.1.3.100). Catalysed by ribosome biogenesis GTPase / thiamine phosphate phosphatase: Lreu_1168.
Thiamine <=> Thiamin diphosphate. ATP + Thiamine <=> AMP + Thiamin diphosphate (R00619, EC 2.7.6.2). Catalysed by thiamine pyrophosphokinase: Lreu_1166.
Uracil <=> 5,6-Dihydrouracil. 5,6-Dihydrouracil + NAD+ <=> Uracil + NADH + H+ (R00977, EC 1.3.1.1). Catalysed by dihydropyrimidine dehydrogenase (NAD+) subunit PreT: Lreu_1310; dihydropyrimidine dehydrogenase (NAD+) subunit PreA: Lreu_1309.
Thymine <=> (R)-5,6-Dihydrothymine. (R)-5,6-Dihydrothymine + NAD+ <=> Thymine + NADH + H+ (R11026, EC 1.3.1.1). Catalysed by dihydropyrimidine dehydrogenase (NAD+) subunit PreT: Lreu_1310; dihydropyrimidine dehydrogenase (NAD+) subunit PreA: Lreu_1309.
Ammonia <=> L-Glutamine. ATP + L-Glutamate + Ammonia <=> ADP + Orthophosphate + L-Glutamine (R00253, EC 6.3.1.2). Catalysed by glutamine synthetase: Lreu_1202.
L-Ribulose 5-phosphate <=> D-Xylulose 5-phosphate (R05850, EC 5.1.3.4). Catalysed by L-ribulose-5-phosphate 4-epimerase: Lreu_0481.
L-Serine <=> Pyruvate. L-Serine <=> Pyruvate + Ammonia (R00220, EC 4.3.1.17). Catalysed by L-serine dehydratase: Lreu_1073, Lreu_1074.
dTDP-glucose <=> dTDP-4-oxo-6-deoxy-D-glucose. dTDP-glucose <=> dTDP-4-oxo-6-deoxy-D-glucose + H2O (R06513, EC 4.2.1.46). Catalysed by dTDP-glucose 4,6-dehydratase: Lreu_1055.
L-Glutamate + L-Cysteine <=> gamma-L-Glutamyl-L-cysteine. ATP + L-Glutamate + L-Cysteine <=> ADP + Orthophosphate + gamma-L-Glutamyl-L-cysteine (R00894, EC 6.3.2.2). Catalysed by glutamate---cysteine ligase: Lreu_0061, Lreu_1395.
1D-myo-Inositol 3-phosphate <=> myo-Inositol. 1D-myo-Inositol 3-phosphate + H2O <=> myo-Inositol + Orthophosphate (R01187, EC 3.1.3.25). Catalysed by myo-inositol-1(or 4)-monophosphatase: Lreu_0636.
3'-Phosphoadenylyl sulfate <=> Sulfite. Thioredoxin + 3'-Phosphoadenylyl sulfate <=> Thioredoxin disulfide + Sulfite + Adenosine 3',5'-bisphosphate (R02021, EC 1.8.4.8). Catalysed by phosphoadenosine phosphosulfate reductase: Lreu_0829.
Dihydrolipoylprotein <=> Lipoylprotein. Dihydrolipoylprotein + NAD+ <=> Lipoylprotein + NADH + H+ (R03815, EC 1.8.1.4). Catalysed by dihydrolipoyl dehydrogenase: Lreu_0634.
1-Acyl-sn-glycerol 3-phosphate <=> Phosphatidate. Phosphatidate + CoA <=> 1-Acyl-sn-glycerol 3-phosphate + Acyl-CoA (R02241, EC 2.3.1.51). Catalysed by 1-acyl-sn-glycerol-3-phosphate acyltransferase: Lreu_0680.
dTDP-4-dehydro-beta-L-rhamnose <=> dTDP-L-rhamnose. dTDP-L-rhamnose + NADP+ <=> dTDP-4-dehydro-beta-L-rhamnose + NADPH + H+ (R02777, EC 1.1.1.133). Catalysed by dTDP-4-dehydrorhamnose reductase: Lreu_1054.
(S)-1-Pyrroline-5-carboxylate <=> L-Proline. L-Proline + NAD+ <=> (S)-1-Pyrroline-5-carboxylate + NADH + H+ (R01248, EC 1.5.1.2). Catalysed by pyrroline-5-carboxylate reductase: Lreu_0033, Lreu_0344.
Benzyl alcohol <=> Benzaldehyde. Benzyl alcohol + NAD+ <=> Benzaldehyde + NADH + H+ (R01763, EC 1.1.1.90). Catalysed by aryl-alcohol dehydrogenase: Lreu_1578.
Phosphatidate <=> CDP-diacylglycerol. CTP + Phosphatidate <=> Diphosphate + CDP-diacylglycerol (R01799, EC 2.7.7.41). Catalysed by phosphatidate cytidylyltransferase: Lreu_0691.
Dihydrolipoylprotein <=> Enzyme N6-(dihydrolipoyl)lysine. Dihydrolipoylprotein + Lipoyl-carrier protein E2 <=> Glycine cleavage system H + Enzyme N6-(dihydrolipoyl)lysine (R12432, EC 2.3.1.204). Catalysed by lipoyl-[GcvH]:protein N-lipoyltransferase: Lreu_0225.
D-Glucose 1-phosphate <=> D-Glucose 6-phosphate (R08639, EC 5.4.2.2). Catalysed by phosphoglucomutase: Lreu_0380.
UDP-N-acetyl-alpha-D-glucosamine <=> UDP-N-acetyl-D-mannosamine (R00420, EC 5.1.3.14). Catalysed by UDP-N-acetylglucosamine 2-epimerase (non-hydrolysing): Lreu_0312, Lreu_1389.
UDP-alpha-D-galactose <=> UDP-alpha-D-galactofuranose (R00505, EC 5.4.99.9). Catalysed by UDP-galactopyranose mutase: Lreu_1374.
D-Ribose 5-phosphate <=> 5-Phospho-alpha-D-ribose 1-diphosphate. ATP + D-Ribose 5-phosphate <=> AMP + 5-Phospho-alpha-D-ribose 1-diphosphate (R01049, EC 2.7.6.1). Catalysed by ribose-phosphate pyrophosphokinase: Lreu_0221, Lreu_0609.
2-Oxoadipate <=> Glutaryl-CoA. 2-Oxoadipate + CoA + NAD+ <=> Glutaryl-CoA + CO2 + NADH + H+ (R01933, EC 1.2.1.-). Catalysed by dihydrolipoyl dehydrogenase: Lreu_0634.
Malonyl-[acyl-carrier protein] + Hexadecanoyl-[acp] <=> 3-Oxostearoyl-[acp]. Hexadecanoyl-[acp] + Malonyl-[acyl-carrier protein] <=> 3-Oxostearoyl-[acp] + Acyl-carrier protein + CO2 (R07762, EC 2.3.1.179). Catalysed by 3-oxoacyl-[acyl-carrier-protein] synthase II: Lreu_0987.
3-Oxostearoyl-[acp] <=> (3R)-3-Hydroxyoctadecanoyl-[acyl-carrier protein]. 3-Oxostearoyl-[acp] + NADPH + H+ <=> (3R)-3-Hydroxyoctadecanoyl-[acyl-carrier protein] + NADP+ (R07763, EC 1.1.1.100). Catalysed by 3-oxoacyl-[acyl-carrier protein] reductase: Lreu_0988.
(3R)-3-Hydroxyoctadecanoyl-[acyl-carrier protein] <=> (2E)-Octadecenoyl-[acp]. (3R)-3-Hydroxyoctadecanoyl-[acyl-carrier protein] <=> (2E)-Octadecenoyl-[acp] + H2O (R07764, EC 2.3.1.-, 4.2.1.-). Catalysed by 3-hydroxyacyl-[acyl-carrier-protein] dehydratase: Lreu_0985, Lreu_0993.
(2E)-Octadecenoyl-[acp] <=> Octadecanoyl-[acyl-carrier protein]. (2E)-Octadecenoyl-[acp] + NADH + H+ <=> Octadecanoyl-[acyl-carrier protein] + NAD+ (R07765, EC 1.3.1.9). Catalysed by enoyl-[acyl-carrier protein] reductase I: Lreu_0981.
Octanoic acid <=> [Lipoyl-carrier protein E2]-N6-octanoyl-L-lysine. ATP + Octanoic acid + Lipoyl-carrier protein E2 <=> [Lipoyl-carrier protein E2]-N6-octanoyl-L-lysine + AMP + Diphosphate (R12429, EC 6.3.1.20). Catalysed by lipoate---protein ligase: Lreu_1677.
Retinol <=> Retinal. Retinol + NAD+ <=> Retinal + NADH + H+ (R02124, EC 1.1.1.1). Catalysed by alcohol dehydrogenase, propanol-preferring: Lreu_1496, Lreu_1535.
CoA <=> Acyl-carrier protein. CoA + Apo-[acyl-carrier protein] <=> Adenosine 3',5'-bisphosphate + Acyl-carrier protein (R01625, EC 2.7.8.7). Catalysed by holo-[acyl-carrier protein] synthase: Lreu_0254.
Acetoacetyl-CoA <=> (S)-3-Hydroxybutanoyl-CoA. (S)-3-Hydroxybutanoyl-CoA + NADP+ <=> Acetoacetyl-CoA + NADPH + H+ (R01976, EC 1.1.1.157). Catalysed by 3-hydroxybutyryl-CoA dehydrogenase: Lreu_0103.
3-Oxopropanoate <=> beta-Alanine. beta-Alanine + 2-Oxoglutarate <=> 3-Oxopropanoate + L-Glutamate (R00908, EC 2.6.1.19). Catalysed by 4-aminobutyrate aminotransferase: Lreu_0199.
Propanoyl-CoA <=> Propanoyl phosphate. Propanoyl-CoA + Orthophosphate <=> Propanoyl phosphate + CoA (R00921, EC 2.3.1.222, 2.3.1.8). Catalysed by phosphate acetyltransferase: Lreu_0398; phosphate propanoyltransferase: Lreu_1740.
L-Glutamate <=> L-Glutamine. L-Glutamine + H2O <=> L-Glutamate + Ammonia (R00256, EC 3.5.1.2, 6.3.5.5). Catalysed by glutaminase: Lreu_0246, Lreu_1254; carbamoyl-phosphate synthase large subunit: Lreu_0085, Lreu_0931; carbamoyl-phosphate synthase small subunit: Lreu_0086, Lreu_0930; phosphoribosylformylglycinamidine synthase subunit PurQ / glutaminase: Lreu_0139.
2-Oxoglutaramate <=> 2-Oxoglutarate. 2-Oxoglutaramate + H2O <=> 2-Oxoglutarate + Ammonia (R00269, EC 3.5.1.3). Catalysed by omega-amidase: Lreu_0347.
L-Glutamate <=> D-Glutamate (R00260, EC 5.1.1.3). Catalysed by glutamate racemase: Lreu_0541.
Ammonia <=> Carbamoyl phosphate. ATP + Ammonia + HCO3- <=> ADP + Carbamoyl phosphate + H2O (R00150, EC 2.7.2.2). Catalysed by carbamate kinase: Lreu_0426.
L-Aspartate <=> D-Aspartate (R00491, EC 5.1.1.13). Catalysed by aspartate racemase: Lreu_0282.
Acetyl phosphate <=> Acetate. Acetyl phosphate + H2O <=> Acetate + Orthophosphate (R00317, EC 3.6.1.7). Catalysed by acylphosphatase: Lreu_1222.
Pyruvate <=> Acetyl-CoA. Pyruvate + CoA + NAD+ <=> Acetyl-CoA + CO2 + NADH + H+ (R00209, EC 1.2.1.104). Catalysed by pyruvate dehydrogenase E1 component subunit alpha: Lreu_0631; pyruvate dehydrogenase E1 component subunit beta: Lreu_0632; dihydrolipoyl dehydrogenase: Lreu_0634; pyruvate dehydrogenase E2 component (dihydrolipoyllysine-residue acetyltransferase): Lreu_0633.
Pyruvate <=> (S)-Lactate. (S)-Lactate + NAD+ <=> Pyruvate + NADH + H+ (R00703, EC 1.1.1.27). Catalysed by L-lactate dehydrogenase: Lreu_0194, Lreu_0716, Lreu_0907, Lreu_1272, Lreu_1394, Lreu_1903.
Pyruvate <=> (R)-Lactate. (R)-Lactate + NAD+ <=> Pyruvate + NADH + H+ (R00704, EC 1.1.1.28). Catalysed by D-lactate dehydrogenase: Lreu_0043, Lreu_0683, Lreu_1631, Lreu_1692.
Pyruvate <=> L-Cysteine. L-Cysteine + H2O <=> Hydrogen sulfide + Pyruvate + Ammonia (R00782, EC 4.4.1.13). Catalysed by cysteine-S-conjugate beta-lyase: Lreu_0293; cysteine-S-conjugate beta-lyase: Lreu_1912.
L-Cystine <=> Thiocysteine. L-Cystine + H2O <=> Pyruvate + Ammonia + Thiocysteine (R02408, EC 4.4.1.13). Catalysed by cysteine-S-conjugate beta-lyase: Lreu_0293; cysteine-S-conjugate beta-lyase: Lreu_1912.
D-Alanine <=> D-Alanyl-D-alanine. ATP + 2 D-Alanine <=> ADP + Orthophosphate + D-Alanyl-D-alanine (R01150, EC 6.3.2.4). Catalysed by D-alanine-D-alanine ligase: Lreu_0477.
D-Alanine <=> O-D-Alanyl-poly(ribitol phosphate). ATP + D-Alanine + Poly(ribitol phosphate) <=> AMP + Diphosphate + O-D-Alanyl-poly(ribitol phosphate) (R02718, EC 6.1.1.13). Catalysed by D-alanine--poly(phosphoribitol) ligase subunit 1: Lreu_0252; D-alanine--poly(phosphoribitol) ligase subunit 2: Lreu_0250.
L-Cysteine + [Enzyme]-cysteine <=> [Enzyme]-S-sulfanylcysteine. [Enzyme]-cysteine + L-Cysteine <=> [Enzyme]-S-sulfanylcysteine + L-Alanine (R07460, EC 2.8.1.7). Catalysed by cysteine desulfurase: Lreu_0502, Lreu_0603.
Phosphoenolpyruvate <=> Pyruvate. Nucleoside triphosphate + Pyruvate <=> NDP + Phosphoenolpyruvate (R02320, EC 2.7.1.40). Catalysed by pyruvate kinase: Lreu_0751.
2-Oxoglutarate <=> Succinyl-CoA. 2-Oxoglutarate + CoA + NAD+ <=> Succinyl-CoA + CO2 + NADH + H+ (R08549, EC 1.2.1.105). Catalysed by dihydrolipoyl dehydrogenase: Lreu_0634.
D-Glutamate <=> D-Glutamine. D-Glutamine + H2O <=> D-Glutamate + Ammonia (R01579, EC 3.5.1.2). Catalysed by glutaminase: Lreu_0246, Lreu_1254; phosphoribosylformylglycinamidine synthase subunit PurQ / glutaminase: Lreu_0139.
(S)-Malate <=> (S)-Lactate. (S)-Malate <=> (S)-Lactate + CO2 (R11074, EC 4.1.1.101). Catalysed by malolactic enzyme: Lreu_1532.
2-Phenylacetamide <=> Phenylacetic acid. 2-Phenylacetamide + H2O <=> Phenylacetic acid + Ammonia (R02540, EC 3.5.1.4). Catalysed by amidase: Lreu_0866.
GTP <=> Guanosine 3'-diphosphate 5'-triphosphate. ATP + GTP <=> AMP + Guanosine 3'-diphosphate 5'-triphosphate (R00429, EC 2.7.6.5). Catalysed by GTP diphosphokinase / guanosine-3',5'-bis(diphosphate) 3'-diphosphatase: Lreu_0721; GTP pyrophosphokinase: Lreu_0572.
Guanosine 3'-diphosphate 5'-triphosphate <=> Guanosine 3',5'-bis(diphosphate). Guanosine 3'-diphosphate 5'-triphosphate + H2O <=> Guanosine 3',5'-bis(diphosphate) + Orthophosphate (R03409, EC 3.6.1.11, 3.6.1.40). Catalysed by exopolyphosphatase / guanosine-5'-triphosphate,3'-diphosphate pyrophosphatase: Lreu_0205, Lreu_0336, Lreu_0338.
Guanosine 3',5'-bis(diphosphate) <=> GDP. Guanosine 3',5'-bis(diphosphate) + H2O <=> GDP + Diphosphate (R00336, EC 3.1.7.2). Catalysed by GTP diphosphokinase / guanosine-3',5'-bis(diphosphate) 3'-diphosphatase: Lreu_0721.
GDP <=> GTP. GTP + Pyruvate <=> GDP + Phosphoenolpyruvate (R00430, EC 2.7.1.40). Catalysed by pyruvate kinase: Lreu_0751.
3',5'-Cyclic GMP <=> GMP. 3',5'-Cyclic GMP + H2O <=> GMP (R01234, EC 3.1.4.17). Catalysed by 3',5'-cyclic-nucleotide phosphodiesterase: Lreu_1809.
Guanine <=> GMP. GMP + Diphosphate <=> Guanine + 5-Phospho-alpha-D-ribose 1-diphosphate (R01229, EC 2.4.2.22, 2.4.2.8). Catalysed by hypoxanthine phosphoribosyltransferase: Lreu_0267, Lreu_1925; xanthine phosphoribosyltransferase: Lreu_1447.
Xanthine <=> Xanthosine 5'-phosphate. Xanthosine 5'-phosphate + Diphosphate <=> Xanthine + 5-Phospho-alpha-D-ribose 1-diphosphate (R02142, EC 2.4.2.22, 2.4.2.8). Catalysed by hypoxanthine phosphoribosyltransferase: Lreu_0267, Lreu_1925; xanthine phosphoribosyltransferase: Lreu_1447.
Xanthosine 5'-phosphate <=> Xanthosine. Xanthosine 5'-phosphate + H2O <=> Xanthosine + Orthophosphate (R02719, EC 3.1.3.5). Catalysed by 5'-nucleotidase: Lreu_1029.
Xanthosine <=> Xanthine. Xanthosine + Orthophosphate <=> Xanthine + alpha-D-Ribose 1-phosphate (R02297, EC 2.4.2.1). Catalysed by purine-nucleoside phosphorylase: Lreu_0114.
dGTP <=> dGMP. dGTP + H2O <=> dGMP + Diphosphate (R01855, EC 3.6.1.-). Catalysed by XTP/dITP diphosphohydrolase: Lreu_0542, Lreu_1276.
Deoxyguanosine <=> dGMP. dGMP + H2O <=> Deoxyguanosine + Orthophosphate (R01968, EC 3.1.3.5). Catalysed by 5'-nucleotidase: Lreu_1029.
Deoxyguanosine <=> Guanine. Deoxyguanosine + Orthophosphate <=> Guanine + 2-Deoxy-D-ribose 1-phosphate (R01969, EC 2.4.2.1). Catalysed by purine-nucleoside phosphorylase: Lreu_0114.
GTP <=> dGTP. GTP + Formate <=> dGTP + CO2 + H2O (R11633, EC 1.1.98.6). Catalysed by ribonucleoside-triphosphate reductase (formate): Lreu_1317.
Dihydrofolate <=> Folate. Dihydrofolate + NAD+ <=> Folate + NADH + H+ (R02235, EC 1.5.1.3). Catalysed by dihydrofolate reductase: Lreu_0770.
Folate <=> Tetrahydrofolate. Tetrahydrofolate + 2 NAD+ <=> Folate + 2 NADH + 2 H+ (R00937, EC 1.5.1.3). Catalysed by dihydrofolate reductase: Lreu_0770.
Folinic acid <=> 5,10-Methenyltetrahydrofolate. ATP + Folinic acid + H+ <=> ADP + Orthophosphate + 5,10-Methenyltetrahydrofolate (R02301, EC 6.3.3.2). Catalysed by 5-formyltetrahydrofolate cyclo-ligase: Lreu_1209.
Tetrahydrofolate <=> 10-Formyltetrahydrofolate. L-Methionyl-tRNA + 10-Formyltetrahydrofolate <=> Tetrahydrofolate + N-Formylmethionyl-tRNA (R03940, EC 2.1.2.9). Catalysed by methionyl-tRNA formyltransferase: Lreu_1172.
Tetrahydrofolate <=> 5,10-Methenyltetrahydrofolate. 5'-Phosphoribosylglycinamide + 5,10-Methenyltetrahydrofolate + H2O <=> 5'-Phosphoribosyl-N-formylglycinamide + Tetrahydrofolate (R04326, EC 2.1.2.2). Catalysed by phosphoribosylglycinamide formyltransferase 1: Lreu_0143.
Folate <=> Tetrahydrofolate. Tetrahydrofolate + 2 NADP+ <=> Folate + 2 NADPH + 2 H+ (R00940, EC 1.5.1.3). Catalysed by dihydrofolate reductase: Lreu_0770.
Dihydrofolate <=> Folate. Dihydrofolate + NADP+ <=> Folate + NADPH + H+ (R02236, EC 1.5.1.3). Catalysed by dihydrofolate reductase: Lreu_0770.
P1,P4-Bis(5'-adenosyl)tetraphosphate <=> ADP. P1,P4-Bis(5'-adenosyl)tetraphosphate + H2O <=> 2 ADP (R00125, EC 3.6.1.41). Catalysed by bis(5'-nucleosyl)-tetraphosphatase (symmetrical): Lreu_1234.
Adenosine <=> Adenine. Adenosine + Orthophosphate <=> Adenine + alpha-D-Ribose 1-phosphate (R01561, EC 2.4.2.1). Catalysed by purine-nucleoside phosphorylase: Lreu_0114.
P1,P4-Bis(5'-adenosyl)tetraphosphate <=> ATP. P1,P4-Bis(5'-adenosyl)tetraphosphate + H2O <=> ATP + AMP (R00184, EC 3.6.1.17). Catalysed by bis(5'-nucleosidyl)-tetraphosphatase: Lreu_1639.
3',5'-Cyclic AMP <=> AMP. 3',5'-Cyclic AMP + H2O <=> AMP (R00191, EC 3.1.4.17). Catalysed by 3',5'-cyclic-nucleotide phosphodiesterase: Lreu_1809.
dATP <=> dADP. dATP + Pyruvate <=> dADP + Phosphoenolpyruvate (R01138, EC 2.7.1.40). Catalysed by pyruvate kinase: Lreu_0751.
dADP <=> dAMP. ATP + dAMP <=> ADP + dADP (R01547, EC 2.7.4.3). Catalysed by adenylate kinase: Lreu_1462.
dAMP <=> Deoxyadenosine. dAMP + H2O <=> Deoxyadenosine + Orthophosphate (R02088, EC 3.1.3.5). Catalysed by 5'-nucleotidase: Lreu_1029.
Deoxyadenosine <=> Adenine. Deoxyadenosine + Orthophosphate <=> Adenine + 2-Deoxy-D-ribose 1-phosphate (R02557, EC 2.4.2.1). Catalysed by purine-nucleoside phosphorylase: Lreu_0114.
ATP <=> dATP. ATP + Formate <=> dATP + CO2 + H2O (R11634, EC 1.1.98.6). Catalysed by ribonucleoside-triphosphate reductase (formate): Lreu_1317.
Cob(I)yrinate a,c diamide <=> Adenosyl cobyrinate a,c diamide. Cob(I)yrinate a,c diamide + ATP <=> Adenosyl cobyrinate a,c diamide + Triphosphate (R05220, EC 2.5.1.17). Catalysed by cob(I)alamin adenosyltransferase: Lreu_1725, Lreu_1737.
Hypoxanthine <=> Deoxyinosine. Deoxyinosine + Orthophosphate <=> Hypoxanthine + 2-Deoxy-D-ribose 1-phosphate (R02748, EC 2.4.2.1). Catalysed by purine-nucleoside phosphorylase: Lreu_0114.
IMP <=> Hypoxanthine. IMP + Diphosphate <=> Hypoxanthine + 5-Phospho-alpha-D-ribose 1-diphosphate (R01132, EC 2.4.2.8). Catalysed by hypoxanthine phosphoribosyltransferase: Lreu_0267, Lreu_1925.
IMP <=> GMP. IMP + Ammonia + NADP+ <=> GMP + NADPH + H+ (R01134, EC 1.7.1.7). Catalysed by GMP reductase: Lreu_0068.
Dimethylallyl diphosphate <=> tRNA containing 6-isopentenyladenosine. Dimethylallyl diphosphate + tRNA adenine <=> Diphosphate + tRNA containing 6-isopentenyladenosine (R01122, EC 2.5.1.75). Catalysed by tRNA dimethylallyltransferase: Lreu_1203.
D-Fructose 1-phosphate <=> Glycerone phosphate. D-Fructose 1-phosphate <=> Glycerone phosphate + D-Glyceraldehyde (R02568, EC 4.1.2.13). Catalysed by fructose-bisphosphate aldolase, class II: Lreu_0238.
alpha-D-Glucose <=> beta-D-Glucose (R01602, EC 5.1.3.3). Catalysed by aldose 1-epimerase: Lreu_1538.
beta-D-Glucose <=> beta-D-Glucose 6-phosphate. ATP + beta-D-Glucose <=> ADP + beta-D-Glucose 6-phosphate (R01600, EC 2.7.1.2). Catalysed by glucokinase: Lreu_1206.
alpha-D-Glucose <=> Dextrin. Dextrin + H2O <=> D-Glucose + Dextrin (R01791, EC 3.2.1.10). Catalysed by oligo-1,6-glucosidase: Lreu_0083.
CMP <=> Cytidine. CMP + H2O <=> Cytidine + Orthophosphate (R00511, EC 3.1.3.5). Catalysed by 5'-nucleotidase: Lreu_1029.
Uridine <=> Uracil. Uridine + H2O <=> Uracil + D-Ribose (R01080, EC 3.2.2.3, 3.2.2.8). Catalysed by pyrimidine-specific ribonucleoside hydrolase: Lreu_0877.
Uracil <=> Cytosine. Cytosine + H2O <=> Uracil + Ammonia (R00974, EC 3.5.4.1). Catalysed by cytosine/creatinine deaminase: Lreu_0258.
Cytidine <=> Cytosine. Cytidine + H2O <=> Cytosine + D-Ribose (R02137, EC 3.2.2.8). Catalysed by pyrimidine-specific ribonucleoside hydrolase: Lreu_0877.
Cytidine <=> Cytosine. Cytidine + Orthophosphate <=> Cytosine + alpha-D-Ribose 1-phosphate (R02296, EC 2.4.2.2). Catalysed by pyrimidine-nucleoside phosphorylase: Lreu_0113.
CMP <=> Cytidine. ATP + Cytidine <=> ADP + CMP (R00513, EC 2.7.1.48). Catalysed by uridine kinase: Lreu_1215.
CMP <=> Cytidine. UTP + Cytidine <=> UDP + CMP (R00516). Catalysed by uridine kinase: Lreu_1215.
CMP <=> Cytidine. GTP + Cytidine <=> GDP + CMP (R00517, EC 2.7.1.48). Catalysed by uridine kinase: Lreu_1215.
CMP <=> Cytidine. dATP + Cytidine <=> dADP + CMP (R01548). Catalysed by uridine kinase: Lreu_1215.
CMP <=> Cytidine. dGTP + Cytidine <=> dGDP + CMP (R02091). Catalysed by uridine kinase: Lreu_1215.
CMP <=> Cytidine. dCTP + Cytidine <=> dCDP + CMP (R02371). Catalysed by uridine kinase: Lreu_1215.
CMP <=> Cytidine. dUTP + Cytidine <=> dUDP + CMP (R02372). Catalysed by uridine kinase: Lreu_1215.
CDP <=> CMP. ATP + CMP <=> ADP + CDP (R00512, EC 2.7.4.25). Catalysed by CMP/dCMP kinase: Lreu_0762.
dUDP <=> dUMP. ATP + dUMP <=> ADP + dUDP (R02098, EC 2.7.4.9). Catalysed by dTMP kinase: Lreu_0330.
dUMP <=> dCMP. dCMP + H2O <=> dUMP + Ammonia (R01663, EC 3.5.4.12). Catalysed by dCMP deaminase: Lreu_0644.
dUTP <=> UTP. UTP + Formate <=> dUTP + CO2 + H2O (R11635, EC 1.1.98.6). Catalysed by ribonucleoside-triphosphate reductase (formate): Lreu_1317.
CTP <=> dCTP. CTP + Formate <=> dCTP + CO2 + H2O (R11636, EC 1.1.98.6). Catalysed by ribonucleoside-triphosphate reductase (formate): Lreu_1317.
L-Serine <=> Dehydroalanine. L-Serine <=> Dehydroalanine + H2O (R00590, EC 4.3.1.17). Catalysed by L-serine dehydratase: Lreu_1073, Lreu_1074.
L-Serine <=> 5,10-Methylenetetrahydromethanopterin. L-Serine + 5,6,7,8-Tetrahydromethanopterin <=> 5,10-Methylenetetrahydromethanopterin + Glycine + H2O (R09099, EC 2.1.2.1). Catalysed by glycine hydroxymethyltransferase: Lreu_0455.
Hydroxyproline <=> L-1-Pyrroline-3-hydroxy-5-carboxylate. Hydroxyproline + NAD+ <=> L-1-Pyrroline-3-hydroxy-5-carboxylate + NADH + H+ (R03291, EC 1.5.1.2). Catalysed by pyrroline-5-carboxylate reductase: Lreu_0033, Lreu_0344.
Hydroxyproline <=> L-1-Pyrroline-3-hydroxy-5-carboxylate. Hydroxyproline + NADP+ <=> L-1-Pyrroline-3-hydroxy-5-carboxylate + NADPH + H+ (R03293, EC 1.5.1.2). Catalysed by pyrroline-5-carboxylate reductase: Lreu_0033, Lreu_0344.
alpha-D-Ribose 1-phosphate <=> D-Ribose 5-phosphate (R01057, EC 5.4.2.2, 5.4.2.7). Catalysed by phosphoglucomutase: Lreu_0380; phosphopentomutase: Lreu_0112, Lreu_0181.
UMP <=> Uridine. UMP + H2O <=> Uridine + Orthophosphate (R00963, EC 3.1.3.5). Catalysed by 5'-nucleotidase: Lreu_1029.
UMP <=> Uracil. UMP + Diphosphate <=> Uracil + 5-Phospho-alpha-D-ribose 1-diphosphate (R00966, EC 2.4.2.9). Catalysed by uracil phosphoribosyltransferase: Lreu_0456; pyrimidine operon attenuation protein / uracil phosphoribosyltransferase: Lreu_0071.
UMP <=> Uridine. UTP + Uridine <=> UDP + UMP (R00967). Catalysed by uridine kinase: Lreu_1215.
UMP <=> Uridine. GTP + Uridine <=> GDP + UMP (R00968, EC 2.7.1.48). Catalysed by uridine kinase: Lreu_1215.
UMP <=> Uridine. ITP + Uridine <=> IDP + UMP (R00970). Catalysed by uridine kinase: Lreu_1215.
UMP <=> Uridine. dGTP + Uridine <=> dGDP + UMP (R01880). Catalysed by uridine kinase: Lreu_1215.
UMP <=> Uridine. dTTP + Uridine <=> dTDP + UMP (R02097). Catalysed by uridine kinase: Lreu_1215.
UMP <=> Uridine. dCTP + Uridine <=> dCDP + UMP (R02327). Catalysed by uridine kinase: Lreu_1215.
UMP <=> Uridine. dUTP + Uridine <=> dUDP + UMP (R02332). Catalysed by uridine kinase: Lreu_1215.
Thiamin diphosphate <=> Thiamin monophosphate. Thiamin diphosphate + H2O <=> Thiamin monophosphate + Orthophosphate (R00615, EC 3.6.1.-). Catalysed by ribosome biogenesis GTPase / thiamine phosphate phosphatase: Lreu_1168.
Thiamin diphosphate <=> Thiamin triphosphate. Thiamin diphosphate + ADP <=> Thiamin triphosphate + AMP (R11319, EC 2.7.4.3). Catalysed by adenylate kinase: Lreu_1462.
Inositol 1-phosphate <=> myo-Inositol. Inositol 1-phosphate + H2O <=> myo-Inositol + Orthophosphate (R01185, EC 3.1.3.25). Catalysed by myo-inositol-1(or 4)-monophosphatase: Lreu_0636.
Menaquinone <=> Menaquinol. Menaquinone + H+ + NADH <=> Menaquinol + NAD+ (R02964, EC 1.6.5.2). Catalysed by NAD(P)H dehydrogenase (quinone): Lreu_0182.
2-Polyprenyl-6-methoxy-1,4-benzoquinone <=> 2-Polyprenyl-3-methyl-6-methoxy-1,4-benzoquinone. 2-Polyprenyl-6-methoxy-1,4-benzoquinone + S-Adenosyl-L-methionine <=> 2-Polyprenyl-3-methyl-6-methoxy-1,4-benzoquinone + S-Adenosyl-L-homocysteine (R08774). Catalysed by demethylmenaquinone methyltransferase / 2-methoxy-6-polyprenyl-1,4-benzoquinol methylase: Lreu_1080, Lreu_1556.
Links Ubiquinol and Ubiquinone. 2 Ubiquinol + Oxygen + 4 H+ <=> 2 Ubiquinone + 2 H2O + 4 H+ (R11325, EC 7.1.1.7). Catalysed by cytochrome bd ubiquinol oxidase subunit I: Lreu_0505; cytochrome bd ubiquinol oxidase subunit II: Lreu_0506.
L-Homocysteine <=> L-Methionine. S-Methyl-L-methionine + L-Homocysteine <=> 2 L-Methionine (R11063, EC 2.1.1.10). Catalysed by homocysteine S-methyltransferase: Lreu_1042.
meso-2,6-Diaminoheptanedioate <=> UDP-N-acetylmuramoyl-L-alanyl-gamma-D-glutamyl-meso-2,6-diaminopimelate. ATP + UDP-N-acetylmuramoyl-L-alanyl-D-glutamate + meso-2,6-Diaminoheptanedioate <=> ADP + Orthophosphate + UDP-N-acetylmuramoyl-L-alanyl-gamma-D-glutamyl-meso-2,6-diaminopimelate (R02788, EC 6.3.2.13). Catalysed by UDP-N-acetylmuramoyl-L-alanyl-D-glutamate--2,6-diaminopimelate ligase: Lreu_1937.
UDP-N-acetylmuramoyl-L-alanyl-gamma-D-glutamyl-meso-2,6-diaminopimelate <=> UDP-N-acetylmuramoyl-L-alanyl-D-glutamyl-6-carboxy-L-lysyl-D-alanyl-D-alanine. ATP + UDP-N-acetylmuramoyl-L-alanyl-gamma-D-glutamyl-meso-2,6-diaminopimelate + D-Alanyl-D-alanine <=> ADP + Orthophosphate + UDP-N-acetylmuramoyl-L-alanyl-D-glutamyl-6-carboxy-L-lysyl-D-alanyl-D-alanine (R04617, EC 6.3.2.10). Catalysed by UDP-N-acetylmuramoyl-tripeptide--D-alanyl-D-alanine ligase: Lreu_0243.
UDP-N-acetylmuramoyl-L-alanyl-D-glutamyl-6-carboxy-L-lysyl-D-alanyl-D-alanine <=> Undecaprenyl-diphospho-N-acetylmuramoyl-L-alanyl-D-glutamyl-meso-2,6-diaminopimeloyl-D-alanyl-D-alanine. UDP-N-acetylmuramoyl-L-alanyl-D-glutamyl-6-carboxy-L-lysyl-D-alanyl-D-alanine + di-trans,poly-cis-Undecaprenyl phosphate <=> UMP + Undecaprenyl-diphospho-N-acetylmuramoyl-L-alanyl-D-glutamyl-meso-2,6-diaminopimeloyl-D-alanyl-D-alanine (R05630, EC 2.7.8.13). Catalysed by phospho-N-acetylmuramoyl-pentapeptide-transferase: Lreu_0588.
Undecaprenyl-diphospho-N-acetylmuramoyl-L-alanyl-D-glutamyl-meso-2,6-diaminopimeloyl-D-alanyl-D-alanine <=> Undecaprenyl-diphospho-N-acetylmuramoyl-(N-acetylglucosamine)-L-alanyl-D-glutamyl-meso-2,6-diaminopimeloyl-D-alanyl-D-alanine. Undecaprenyl-diphospho-N-acetylmuramoyl-L-alanyl-D-glutamyl-meso-2,6-diaminopimeloyl-D-alanyl-D-alanine + UDP-N-acetyl-alpha-D-glucosamine <=> Undecaprenyl-diphospho-N-acetylmuramoyl-(N-acetylglucosamine)-L-alanyl-D-glutamyl-meso-2,6-diaminopimeloyl-D-alanyl-D-alanine + UDP (R05032, EC 2.4.1.227). Catalysed by UDP-N-acetylglucosamine--N-acetylmuramyl-(pentapeptide) pyrophosphoryl-undecaprenol N-acetylglucosamine transferase: Lreu_0590.
Sucrose <=> D-Glucose + D-Fructose. Sucrose + H2O <=> D-Fructose + D-Glucose (R00801, EC 3.2.1.10, 3.2.1.20). Catalysed by oligo-1,6-glucosidase: Lreu_0083; alpha-glucosidase: Lreu_1017.
